# Cardiolipin Biosynthesis CL(10:0/21:0/21:0/22:0) (SMP0600909)

Organism: Rattus norvegicus
Category: Metabolite Pathway / Metabolic
Propagated by homology from SMP0179048

## Description
Cardiolipin (CL) is an important component of the inner mitochondrial membrane where it constitutes about 20% of the total lipid composition. It is essential for the optimal function of numerous enzymes that are involved in mitochondrial energy metabolism (Wikipedia). Cardiolipin biosynthesis occurs mainly in the mitochondria, but there also exists an alternative synthesis route for CDP-diacylglycerol that takes place in the endoplasmic reticulum. This second route may supplement this pathway. All membrane-localized enzymes are coloured dark green in the image. First, dihydroxyacetone phosphate (or glycerone phosphate) from glycolysis is used by the cytosolic enzyme glycerol-3-phosphate dehydrogenase [NAD(+)] to synthesize sn-glycerol 3-phosphate. Second, the mitochondrial outer membrane enzyme glycerol-3-phosphate acyltransferase esterifies an acyl-group to the sn-1 position of sn-glycerol 3-phosphate to form 1-acyl-sn-glycerol 3-phosphate (lysophosphatidic acid or LPA). Third, the enzyme 1-acyl-sn-glycerol-3-phosphate acyltransferase converts LPA into phosphatidic acid (PA or 1,2-diacyl-sn-glycerol 3-phosphate) by esterifying an acyl-group to the sn-2 position of the glycerol backbone. PA is then transferred to the inner mitochondrial membrane to continue cardiolipin synthesis. Fourth, magnesium-dependent phosphatidate cytidylyltransferase catalyzes the conversion of PA into CDP-diacylglycerol. Fifth, CDP-diacylglycerol--glycerol-3-phosphate 3-phosphatidyltransferase synthesizes phosphatidylglycerophosphate (PGP). Sixth, phosphatidylglycerophosphatase and protein-tyrosine phosphatase dephosphorylates PGP to form phosphatidylglycerol (PG). Last, cardiolipin synthase catalyzes the synthesis of cardiolipin by transferring a phosphatidyl group from a second CDP-diacylglycerol to PG. It requires a divalent metal cation cofactor.

## References
PMID 15057822, PMID 22673903, PMID 15489334, PMID 15632090